One subsystem of XR_SR (itsamit/BovineGut), a genome-scale metabolic model of an organism or community that the file does not name: 4 reactions and 5 genes.
The model file names no subsystems; reactions are grouped by the subsystem or pathway that their identifiers have in BiGG, VMH, KEGG or MetaCyc, so a group may be only a fragment of its pathway.

1. 5 fluorouridine monophosphate diphosphate phospho alpha D ribosyl transferase, EC 2.4.2.10
   5-FU + PRPP ⇌ 5-Fluorouridine monophosphate + PPi  (c0sr)
   Genes: fig|6666666.1104745.peg.1621

2. 5'-deoxy-5-fluorocytidine aminohydrolase, EC 3.5.4.5
   5'-Deoxy-5-fluorocytidine + H2O + H+ ⇌ Doxifluridine + NH3  (c0sr)
   Genes: fig|6666666.1104745.peg.1203

3. 5 fluorouridine monophosphate diphosphate phospho alpha D ribosyl transferase, EC 2.4.2.10
   5-FU + PRPP ⇌ 5-Fluorouridine monophosphate + PPi  (c0pr)
   Genes: fig|6666666.670881.peg.568 or fig|6666666.670881.peg.2077

4. 5'-deoxy-5-fluorocytidine aminohydrolase, EC 3.5.4.5
   5'-Deoxy-5-fluorocytidine + H2O + H+ ⇌ Doxifluridine + NH3  (c0pr)
   Genes: fig|6666666.670881.peg.1218

Genes: fig|6666666.1104745.peg.1621, fig|6666666.1104745.peg.1203, fig|6666666.670881.peg.568, fig|6666666.670881.peg.2077, fig|6666666.670881.peg.1218

Subsystem: Drug metabolism - other enzymes